SRR9206046.asm1 (Gibbons-Lab/2021_microbiome_course_data): Folate Metabolism
Organism: an organism or community that the file does not name
16 reactions and 15 genes.
The model file names no subsystems; reactions are grouped by the subsystem or pathway that their identifiers have in BiGG, VMH, KEGG or MetaCyc, so a group may be only a fragment of its pathway.

1. Alkaline phosphatase  Dihydroneopterin (AKP1), EC 3.1.3.1
   2-Amino-4-hydroxy-6-(erythro-1,2,3-trihydroxypropyl)dihydropteridine triphosphate + 3 H2O -> Dihydroneopterin + 2 H+ + 3 Phosphate  (cytosol)
   Genes: k141_39_4 or k141_49_67

2. Folate reductase (FOLR2), EC 1.5.1.3
   Folate + Nicotinamide adenine dinucleotide phosphate - reduced + H+ -> 7,8-Dihydrofolate + Nicotinamide adenine dinucleotide phosphate  (cytosol)
   Genes: k141_0_90

3. Formimidoyltransferase cyclodeaminase reversible (FTCD), EC 4.3.1.4
   5-Formiminotetrahydrofolate + 2 H+ -> 5,10-Methenyltetrahydrofolate + Ammonium  (cytosol)
   Genes: k141_37_13

4. Methenyltetrahydrofolate cyclohydrolase (MTHFC), EC 1.5.1.15, 3.5.4.9
   H2O + 5,10-Methenyltetrahydrofolate <-> 10-Formyltetrahydrofolate + H+  (cytosol)
   Genes: k141_16_13

5. Methenyltetrahydrofolate cyclohydrolase (MTHFC_1), EC 1.5.1.15, 3.5.4.9
   H2O + 5,10-Methenyltetrahydrofolate -> 10-Formyltetrahydrofolate + H+  (cytosol)
   Genes: k141_16_13

6. Methylenetetrahydrofolate dehydrogenase (NADP) (MTHFD), EC 1.5.1.5
   5,10-Methylenetetrahydrofolate + Nicotinamide adenine dinucleotide phosphate <-> 5,10-Methenyltetrahydrofolate + Nicotinamide adenine dinucleotide phosphate - reduced  (cytosol)
   Genes: k141_16_13

7. Tetrahydrofolate aminomethyltransferase (THFAT), EC 2.1.2.10
   H2O + 5,10-Methenyltetrahydrofolate -> 5-Formyltetrahydrofolate + H+  (cytosol)
   Genes: k141_37_58

8. Aminomethyltransferase (FOMETRi), EC 2.1.2.10
   5-Formyltetrahydrofolate + H+ -> H2O + 5,10-Methenyltetrahydrofolate  (cytosol)
   Genes: k141_0_15

9. 5-Formyltetrahydrofolate (GLUFT), EC 2.1.2.5
   5-Formyltetrahydrofolate + L-Glutamate -> N-Formyl-L-glutamate + 5,6,7,8-Tetrahydrofolate  (cytosol)
   Genes: k141_37_13

10. Formate-tetrahydrofolate ligase (FTHFLi), EC 6.3.4.3
   ATP + Formate + 5,6,7,8-Tetrahydrofolate -> 10-Formyltetrahydrofolate + ADP + Phosphate  (cytosol)
   Genes: k141_16_13

11. Glycine Cleavage System (GLYCL), EC 1.4.4.2, 1.8.1.4, 2.1.2.10
   Glycine + Nicotinamide adenine dinucleotide + 5,6,7,8-Tetrahydrofolate -> CO2 + 5,10-Methylenetetrahydrofolate + Nicotinamide adenine dinucleotide - reduced + Ammonium  (cytosol)
   Genes: k141_64_403 or (k141_0_15 and k141_48_171 and k141_64_342) or (k141_0_15 and k141_48_171 and k141_64_342 and k141_64_403)

12. Methylenetetrahydrofolate dehydrogenase  NAD (MTHFD2i), EC 1.5.1.15
   5,10-Methylenetetrahydrofolate + Nicotinamide adenine dinucleotide -> 5,10-Methenyltetrahydrofolate + Nicotinamide adenine dinucleotide - reduced  (cytosol)
   Genes: k141_16_13

13. 5 10 methylenetetrahydrofolatereductase  NADPH (MTHFR3), EC 1.5.1.20
   2 H+ + 5,10-Methylenetetrahydrofolate + Nicotinamide adenine dinucleotide phosphate - reduced -> 5-Methyltetrahydrofolate + Nicotinamide adenine dinucleotide phosphate  (cytosol)
   Genes: k141_40_139 or k141_40_140

14. Glycolaldehyde dehydrogenase (GCALDD), EC 1.2.1.21
   Glycolaldehyde + H2O + Nicotinamide adenine dinucleotide -> Glycolate + 2 H+ + Nicotinamide adenine dinucleotide - reduced  (cytosol)

15. 2-amino-4-hydroxy-6-hydroxymethyldihydropteridine diphosphokinase (HPPK)
   2 Amino 4 hydroxy 6 hydroxymethyl 7 8 dihydropteridine + ATP -> 2 Amino 4 hydroxy 6 hydroxymethyl 7 8 dihydropteridine diphosphate + AMP + H+  (cytosol)
   Genes: k141_32_110 or k141_32_38

16. Dihydropteroate synthase (FOLD3), EC 2.5.1.15
   2 Amino 4 hydroxy 6 hydroxymethyl 7 8 dihydropteridine diphosphate + 4-Aminobenzoate -> Dihydropteroate + Diphosphate  (cytosol)
   Genes: k141_35_204